One subsystem of KBase model GCF_001514435.1, a genome-scale metabolic model of Streptococcus thermophilus: 19 reactions and 18 genes.
The model file names no subsystems; reactions are grouped by the subsystem or pathway that their identifiers have in BiGG, VMH, KEGG or MetaCyc, so a group may be only a fragment of its pathway.

- ATP + Shikimate <=> ADP + H+ + 3-phosphoshikimate in the cytosol. ATP:shikimate 3-phosphotransferase (EC 2.7.1.71), encoded by AVT04_RS01690.
- Phosphoenolpyruvate + 3-phosphoshikimate <=> Phosphate + 5-O--1-Carboxyvinyl-3-phosphoshikimate in the cytosol. Phosphoenolpyruvate:3-phosphoshikimate 5-O-(1-carboxyvinyl)-transferase (EC 2.5.1.19), encoded by AVT04_RS01695.
- 5-O--1-Carboxyvinyl-3-phosphoshikimate => Phosphate + Chorismate in the cytosol. 5-O-(1-Carboxyvinyl)-3-phosphoshikimate phosphate-lyase (chorismate-forming) (EC 4.2.3.5), encoded by AVT04_RS01715.
- L-Glutamine + Chorismate => Pyruvate + L-Glutamate + H+ + Anthranilate in the cytosol. Chorismate pyruvate-lyase (amino-accepting) (EC 4.1.3.27), encoded by AVT04_RS07050 and AVT04_RS07055.
- Anthranilate + PRPP => PPi + H+ + N-5-phosphoribosyl-anthranilate in the cytosol. N-(5-Phospho-D-ribosyl)anthranilate:pyrophosphate phosphoribosyl-transferase (EC 2.4.2.18), encoded by AVT04_RS07060.
- N-5-phosphoribosyl-anthranilate <=> 1-(2-carboxyphenylamino)-1-deoxyribulose 5-phosphate in the cytosol. N-(5-Phospho-beta-D-ribosyl)anthranilate ketol-isomerase (EC 5.3.1.24), encoded by AVT04_RS07070.
- H+ + 1-(2-carboxyphenylamino)-1-deoxyribulose 5-phosphate => H2O + CO2 + Indoleglycerol phosphate in the cytosol. 1-(2-Carboxyphenylamino)-1-deoxy-D-ribulose-5-phosphate carboxy-lyase(cyclizing) (EC 4.1.1.48), encoded by AVT04_RS07065.
- Indoleglycerol phosphate <=> Glyceraldehyde3-phosphate + indol in the cytosol. (1S,2R)-1-C-(indol-3-yl)glycerol 3-phosphate D-glyceraldehyde-3-phosphate-lyase (EC 4.1.2.8, 4.2.1.20), encoded by AVT04_RS07080 and AVT04_RS07075.
- L-Serine + indol => H2O + L-Tryptophan in the cytosol. L-serine hydro-lyase (adding indole; L-tryptophan-forming) (EC 4.2.1.122, 4.2.1.20), encoded by AVT04_RS07080 and AVT04_RS07075.
- NH3 + Chorismate => H2O + Pyruvate + H+ + Anthranilate in the cytosol. chorismate pyruvate-lyase (amino-accepting; anthranilate-forming) (EC 4.1.3.27), encoded by AVT04_RS07050 and AVT04_RS07055.
- Chorismate => Prephenate in the cytosol. Chorismate pyruvatemutase (EC 5.4.99.5), no gene assigned.
- NAD + Prephenate => NADH + CO2 + p-hydroxyphenylpyruvate in the cytosol. Prephenate:NAD+ oxidoreductase(decarboxylating) (EC 1.3.1.12), encoded by AVT04_RS01710.
- NADP + Prephenate => NADPH + CO2 + p-hydroxyphenylpyruvate in the cytosol. Prephenate:NADP+ oxidoreductase(decarboxylating) (EC 1.3.1.13), encoded by AVT04_RS01710.
- H+ + Prephenate => H2O + CO2 + Phenylpyruvate in the cytosol. prephenate hydro-lyase (decarboxylating; phenylpyruvate-forming) (EC 4.2.1.51, 4.2.1.91), encoded by AVT04_RS01685.
- Oxaloacetate + Pretyrosine <=> L-Aspartate + Prephenate in the cytosol. L-arogenate:2-oxoglutarate aminotransferase (EC 2.6.1.57, 2.6.1.78), encoded by AVT04_RS04775.
- NADP + Shikimate <=> NADPH + H+ + 3-Dehydroshikimate in the cytosol. Shikimate:NADP+ 3-oxidoreductase (EC 1.1.1.25, 1.1.1.282), encoded by AVT04_RS01725.
- H2O + Phosphoenolpyruvate + D-Erythrose4-phosphate => Phosphate + DAHP in the cytosol. Phosphoenolpyruvate:D-erythrose-4-phosphate C-(1-carboxyvinyl)transferase (phosphate hydrolysing, 2-carboxy-2-oxoethyl-forming) (EC 2.5.1.54, 4.1.2.15), encoded by AVT04_RS06425 and AVT04_RS06430.
- DAHP => Phosphate + 5-Dehydroquinate in the cytosol. 2-Dehydro-3-deoxy-D-arabino-heptonate 7-phosphate phosphate-lyase (cyclyzing) (EC 4.2.3.4), encoded by AVT04_RS01720.
- 5-Dehydroquinate => H2O + 3-Dehydroshikimate in the cytosol. 3-Dehydroquinate hydro-lyase (EC 4.2.1.10), encoded by AVT04_RS01730.

Subsystem: Phenylalanine, tyrosine and tryptophan biosynthesis